E. coli iJR904 (bioasp/meneco-pp), a genome-scale metabolic model of an organism or community that the file does not name: subsystems with one or two reactions
The model file names no subsystems; reactions are grouped by the subsystem or pathway that their identifiers have in BiGG, VMH, KEGG or MetaCyc, so a group may be only a fragment of its pathway.

1. Trans-aconitate methyltransferase, EC 2.1.1.144
   acon-T + S-Adenosyl-L-methionine -> E-3-carboxy-2-pentenedioate 6-methyl ester + S-Adenosyl-L-homocysteine  (cytosol)
Subsystem: Alternate Carbon

1. ALLTAH
   Allantoate + H2O -> Urea CH4N2O + (-)-Ureidoglycolate  (cytosol)
Subsystem: Purine catabolism

1. Allantoinase, EC 3.5.2.5
   Allantoin + H2O -> H+ + Allantoate  (cytosol)
Subsystem: Nitrogen metabolism

1. Arginine/ornithine antiporter
   arg-L [extraorganism] + Ornithine [cytosol] <-> Ornithine [extraorganism] + arg-L [cytosol]
Subsystem: ARG transport

1. L-arginine transport via ABC system, EC 3.6.3.21
   arg-L [extraorganism] + ATP C10H12N5O13P3 [cytosol] + H2O [cytosol] -> ADP C10H12N5O10P2 [cytosol] + H+ [cytosol] + arg-L [cytosol] + Phosphate [cytosol]
2. L-threonine transport via ABC system
   ATP C10H12N5O13P3 [cytosol] + H2O [cytosol] + thr-L [extraorganism] -> ADP C10H12N5O10P2 [cytosol] + thr-L [cytosol] + H+ [cytosol] + Phosphate [cytosol]
Subsystem: ATP-driven transport

1. Betaine-aldehyde dehydrogenase, EC 1.2.1.8
   Betaine aldehyde + H2O + NAD+ -> 2 H+ + Glycine betaine + NADH  (cytosol)
Subsystem: Glycine, serine and threonine metabolism

1. Fatty acid oxidation (n-C16:0)
   ATP C10H12N5O13P3 + 8 CoA + 7 FAD + 7 H2O + Hexadecanoate (n-C16:0) + 7 NAD+ -> 7 H+ + 7 FADH2 + Diphosphate + AMP C10H12N5O7P + 8 Acetyl-CoA + 7 NADH  (cytosol)
2. Fatty acid oxidation (octadecanoate)
   ATP C10H12N5O13P3 + 9 CoA + 8 FAD + 8 H2O + 8 NAD+ + Octadecanoate (n-C18:0) -> 8 H+ + 8 FADH2 + Diphosphate + AMP C10H12N5O7P + 9 Acetyl-CoA + 8 NADH  (cytosol)
Subsystem: Fatty Acid Metabolism

1. G1SATi
   L-Glutamate 1-semialdehyde -> 5-Amino-4-oxopentanoate  (cytosol)
Subsystem: Heme synthesis

1. GALU
   D-Glucose 1-phosphate + H+ + UTP C9H11N2O15P3 <-> UDPglucose + Diphosphate  (cytosol)
Subsystem: Galactose metabolism

1. GHMT2
   ser-L + 5,6,7,8-Tetrahydrofolate -> 5,10-Methylenetetrahydrofolate + H2O + Glycine  (cytosol)
Subsystem: Glycine, serine, alanine, and threonine metabolism

1. Hydrogenase (menaquinone8: 2 protons)
   Hydrogen [cytosol] + 2 H+ [cytosol] + Menaquinone 8 [cytosol] -> 2 H+ [extraorganism] + Menaquinol 8 [cytosol]
Subsystem: Energy Metabolism

1. ICHORSi
   Chorismate -> Isochorismate  (cytosol)
Subsystem: Ubiquinone and other terpenoid-quinone biosynthesis

1. 2C-methyl-D-erythritol 2,4 cyclodiphosphate dehydratase
   2-C-methyl-D-erythritol 2,4-cyclodiphosphate + H+ -> H2O + 1-hydroxy-2-methyl-2-(E)-butenyl 4-diphosphate  (cytosol)
Subsystem: Polyprenyl Metabolism

1. Methylglyoxal synthase, EC 4.2.3.3
   Dihydroxyacetone phosphate -> Methylglyoxal + Phosphate  (cytosol)
Subsystem: Methylglyoxal Metabolism

1. NADH dehydrogenase (ubiquinone-8 & 3.5 protons), EC 1.6.5.3
   4.5 H+ [cytosol] + NADH [cytosol] + Ubiquinone-8 [cytosol] -> 3.5 H+ [extraorganism] + NAD+ [cytosol] + Ubiquinol-8 [cytosol]
Subsystem: Oxidoreduction of electron transfer metabolites

1. Ornithine transport via ABC system, EC 3.6.3.21
   ATP C10H12N5O13P3 [cytosol] + H2O [cytosol] + Ornithine [extraorganism] -> ADP C10H12N5O10P2 [cytosol] + H+ [cytosol] + Phosphate [cytosol] + Ornithine [cytosol]
Subsystem: ORN transport

1. PDX5PO
   O2 + Pyridoxine 5'-phosphate <-> Hydrogen peroxide + Pyridoxal 5'-phosphate  (cytosol)
Subsystem: Vitamin B6 metabolism

1. Phenethylamine oxidase, EC 1.4.3.21, 1.4.3.22, 1.4.3.4
   H2O + O2 + Phenethylamine -> Hydrogen peroxide + Ammonium + Phenylacetaldehyde  (cytosol)
Subsystem: Phenylalanine metabolism

1. L-rhamnose transport via proton symport
   H+ [extraorganism] + L-Rhamnose [extraorganism] -> H+ [cytosol] + L-Rhamnose [cytosol]
Subsystem: Fructose and mannose metabolism

1. D-sorbitol transport via PEP:Pyr PTS
   Phosphoenolpyruvate [cytosol] + sbt-D [extraorganism] -> D-Sorbitol 6-phosphate [cytosol] + Pyruvate [cytosol]
Subsystem: PEP-dependent transporter

1. Selenophosphate synthase, EC 2.7.9.3
   ATP C10H12N5O13P3 + H2O + Selenide -> Selenophosphate + Phosphate + AMP C10H12N5O7P  (cytosol)
Subsystem: Selenoamino acid metabolism

1. Superoxide dismutase, EC 1.15.1.1
   2 H+ + 2 Superoxide anion -> Hydrogen peroxide + O2  (cytosol)
Subsystem: ROS Detoxification

1. Succinate transport via ABC system
   ATP C10H12N5O13P3 [cytosol] + H2O [cytosol] + Succinate [extraorganism] -> ADP C10H12N5O10P2 [cytosol] + Succinate [cytosol] + H+ [cytosol] + Phosphate [cytosol]
Subsystem: SUCC transport

1. Succinate:fumarate antiporter
   Fumarate [extraorganism] + Succinate [cytosol] <-> Succinate [extraorganism] + Fumarate [cytosol]
Subsystem: FUM transport

1. TMKr
   ATP C10H12N5O13P3 + Thiamin <-> ADP C10H12N5O10P2 + H+ + Thiamin monophosphate  (cytosol)
Subsystem: Thiamine metabolism

1. Alpha,alpha-trehalase, EC 3.2.1.28
   H2O + Trehalose -> 2 glc-D  (extraorganism)
Subsystem: Starch and sucrose metabolism